One subsystem of NT5052 (franciscozorrilla/melanie_screen_GEMs), a genome-scale metabolic model of an organism or community that the file does not name: 3 reactions and 1 gene.
The model file names no subsystems; reactions are grouped by the subsystem or pathway that their identifiers have in BiGG, VMH, KEGG or MetaCyc, so a group may be only a fragment of its pathway.

- Reduced FMN + O2 + Taurine -> Aminoacetaldehyde + FMN + H+ + H2O + Sulfite in the cytosol. FMNH2 dependent monooxygenase, no gene assigned.
- 5 H+ + 3 NADPH + Sulfite -> 3 H2O + Hydrogen sulfide + 3 NADP+ in the cytosol. Sulfite reductase (NADPH2) (EC 1.8.1.2), encoded by NZ_JADNLF010000012_1_57.
- 2 Reduced glutathione + Thiosulfate <-> Oxidized glutathione + Hydrogen sulfide + Sulfite in the cytosol. Thiosulfate Reductase (EC 2.8.1.3), no gene assigned.

Subsystem: Sulfur metabolism